Pentose phosphate pathway in Clostridium butyricum
Subsystem of Clostridium_butyricum_E4_str__BoNT_E_BL5262_SEED_model (marcelo-nd/bacarena_DF), a genome-scale metabolic model of Clostridium butyricum. It holds 13 reactions and 28 genes.
The model file names no subsystems; reactions are grouped by the subsystem or pathway that their identifiers have in BiGG, VMH, KEGG or MetaCyc, so a group may be only a fragment of its pathway.

1. 2 dehydro 3 deoxy D gluconate 6 phosphate D glyceraldehyde 3 phosphate lyase, EC 4.1.2.-, 4.1.2.14
   2-Keto-3-deoxy-6-phosphogluconate <-> Pyruvate + Glyceraldehyde3-phosphate  (cytosol_0)
   Genes: (fig|632245.3.peg.2279 or fig|632245.3.peg.1832) and (fig|632245.3.peg.2279 or fig|632245.3.peg.1832)

2. sedoheptulose 7 phosphate D glyceraldehyde 3 phosphate glyceronetransferase, EC 2.2.1.2
   Glyceraldehyde3-phosphate + Sedoheptulose7-phosphate <-> D-fructose-6-phosphate + D-Erythrose4-phosphate  (cytosol_0)
   Genes: fig|632245.3.peg.488 or fig|632245.3.peg.259 or fig|632245.3.peg.373 or fig|632245.3.peg.1672 or fig|632245.3.peg.1661

3. 2 deoxy D ribose 5 phosphate acetaldehyde lyase D glyceraldehyde 3 phosphate forming, EC 4.1.2.4
   deoxyribose-5-phosphate <-> Acetaldehyde + Glyceraldehyde3-phosphate  (cytosol_0)
   Genes: fig|632245.3.peg.1536

4. Sedoheptulose 7 phosphate D glyceraldehyde 3 phosphate glycolaldehyde transferase, EC 2.2.1.1
   Glyceraldehyde3-phosphate + Sedoheptulose7-phosphate <-> ribose-5-phosphate + D-Xylulose5-phosphate  (cytosol_0)
   Genes: (fig|632245.3.peg.258 or fig|632245.3.peg.374) or (fig|632245.3.peg.1670 or fig|632245.3.peg.701 or fig|632245.3.peg.1660) or (fig|632245.3.peg.1659 or fig|632245.3.peg.1669 or fig|632245.3.peg.700)

5. D ribose 5 phosphate aldose ketose isomerase, EC 5.3.1.6
   ribose-5-phosphate <-> D-Ribulose5-phosphate  (cytosol_0)
   Genes: fig|632245.3.peg.279 or fig|632245.3.peg.1215

6. D-Ribulose-5-phosphate 3-epimerase, EC 5.1.3.1
   D-Ribulose5-phosphate <-> D-Xylulose5-phosphate  (cytosol_0)
   Genes: (fig|632245.3.peg.1662 or fig|632245.3.peg.3114) or fig|632245.3.peg.806

7. D Xylulose 5 phosphate D glyceraldehyde 3 phosphate lyase adding phosphate acetyl phosphate forming, EC 4.1.2.22, 4.1.2.9
   Phosphate + D-Xylulose5-phosphate -> H2O + Glyceraldehyde3-phosphate + Acetylphosphate  (cytosol_0)
   Genes: fig|632245.3.peg.426

8. ATP:D-ribose 5-phosphotransferase, EC 2.7.1.15
   ATP + D-Ribose <-> ADP + H+ + ribose-5-phosphate  (cytosol_0)
   Genes: fig|632245.3.peg.368

9. ATP D ribose 5 phosphate diphosphotransferase, EC 2.7.6.1
   ATP + ribose-5-phosphate <-> AMP + H+ + PRPP  (cytosol_0)
   Genes: fig|632245.3.peg.2712 or fig|632245.3.peg.4065

10. D-Ribose 1,5-phosphomutase, EC 5.4.2.2, 5.4.2.7
   Ribose 1-phosphate <-> ribose-5-phosphate  (cytosol_0)
   Genes: fig|632245.3.peg.1668 or fig|632245.3.peg.1675

11. ATP R glycerate 2 phosphotransferase, EC 2.7.1.-, 2.7.1.165, 2.7.1.31
   ATP + Glycerate <-> ADP + H+ + 2-Phospho-D-glycerate  (cytosol_0)
   Genes: fig|632245.3.peg.2290

12. 2-Deoxy-D-ribose 1-phosphate 1,5-phosphomutase, EC 5.4.2.7
   deoxyribose-1-phosphate <-> deoxyribose-5-phosphate  (cytosol_0)
   Genes: fig|632245.3.peg.1668 or fig|632245.3.peg.1675

13. Deoxyribokinase, EC 2.7.1.15
   ADP + H+ + deoxyribose-5-phosphate <-> ATP + Thyminose  (cytosol_0)
   Genes: fig|632245.3.peg.368

Genes: fig|632245.3.peg.2279, fig|632245.3.peg.1832, fig|632245.3.peg.279, fig|632245.3.peg.1215, fig|632245.3.peg.368, fig|632245.3.peg.1662, fig|632245.3.peg.3114, fig|632245.3.peg.806, fig|632245.3.peg.2290, fig|632245.3.peg.488, fig|632245.3.peg.259, fig|632245.3.peg.373, fig|632245.3.peg.1672, fig|632245.3.peg.1661, fig|632245.3.peg.1668, fig|632245.3.peg.1675, fig|632245.3.peg.1536, fig|632245.3.peg.2712, fig|632245.3.peg.4065, fig|632245.3.peg.426, fig|632245.3.peg.258, fig|632245.3.peg.374, fig|632245.3.peg.1670, fig|632245.3.peg.701, fig|632245.3.peg.1660, fig|632245.3.peg.1659, fig|632245.3.peg.1669, fig|632245.3.peg.700